Organism: Escherichia coli
Category: Metabolic

Summary
Phospholipids are membrane components in E. coli. The major phospholipids of E. coli are phosphatidylethanolamine, phosphatidylglycerol and cardiolipin. All phospholipids contain sn-glycerol-3-phosphate esterified with fatty acids at the sn-1 and sn-2 positions. The reaction starts from a glycerone phosphate (dihydroxyacetone phosphate) produced in glycolysis. The glycerone phosphate is transformed to a sn-glycerol 3-phosphate (glycerol 3 phosphate) by NADPH driven glycerol-3-phosphate dehydrogenase. Sn-glycerol 3-phosphate is transformed to a 1-acyl-sn-glycerol 3-phosphate(1-oleyl-2-lyso-phosphatidate , 1-palmitoylglycerol 3-phosphate , 1-stearoyl-sn-glycerol 3-phosphate). This can be achieve by a sn-glycerol-3-phosphate 1-0-acyltransferase that interacts either with a long-chain acyl-CoA or with an acyl-[acp]. The 1-acyl-sn-glycerol 3-phosphate is transformed into a 1,2-diacyl-sn-glycerol 3-phosphate through a 1-acylglycerol-3-phosphate O-acyltransferase. This compound is then converted into a CPD-diacylglycerol through a CTP (phosphatidate cytididyltransferase. CPD-diacylglycerol can be transformed either to a L-1-phosphatidylserine or a L-1-phosphatidylglycerol-phosphate through a phosphatidylserine synthase or a phosphatidylglycerophosphate synthase respectively. The L-1-phosphatidylserine transforms into L-1-phosphatidylethanolamine through a phosphatidylserine decarboxylase, o the other hand L-1-phosphatidylglycerol-phosphate gets transformed into a L-1-phosphatidyl-glycerol through a phosphatidylglycerophosphatase. These 2 products combines produce a cardiolipin and a ethanolamine. The L-1 phosphatidyl-glycerol can also interact with cardiolipin synthase resulting in a glycerol and a cardiolipin.

References
PMID 26443744

Pathway: Phospholipid Biosynthesis CL(10:0/16:1(11Z)/22:1(9Z)/24:1(11Z)) (PW757036)